One subsystem of Generic genome-scale metabolic model of Homo sapiens (jyryu3161/troppo), a genome-scale metabolic model of Homo sapiens: 2077 reactions and 445 genes (part 4 of 11).

- 5,10-methylene-THF [extracellular] -> 5,10-methylene-THF [cytosol]. Transport by Folr into Extracellular Space (EC 3.6.3.44), encoded by FOLR1 or FOLR3 or FOLR2. PMID 21568705.
- H2O [cytosol] + THF [extracellular] <-> H2O [extracellular] + THF [cytosol]. Tetrahydrofolate Transport via Anion Antiport, encoded by SLC19A1. PMID 11375437, 14770311. MetaNetX MNXR104811.
- THF [cytosol] <-> THF [mitochondria]. HMR_3952, no gene assigned. MetaNetX MNXR104812.
- THF [cytosol] <-> THF [lysosome]. HMR_8134, no gene assigned. MetaNetX MNXR104812.
- H2O [cytosol] + thiamin-P [extracellular] <-> H2O [extracellular] + thiamin-P [cytosol]. Thiamine Monophosphate Transport in via Anion Antiport, encoded by SLC19A1. PMID 10542220, 14770311. MetaNetX MNXR104822.
- H2O [mitochondria] + thiamin-P [cytosol] <-> H2O [cytosol] + thiamin-P [mitochondria]. Thiamine Monophosphate Transport, Mitochondrial, no gene assigned. PMID 12014993, 9755848. MetaNetX MNXR104822.
- thiamin-P [extracellular] <-> thiamin-P [cytosol]. Thiamine Monophosphate Transport (Passive - Red Blood Cell), no gene assigned. PMID 21749716. MetaNetX MNXR104822.
- chloride [extracellular] + 2 Na+ [extracellular] + trans-4-hydroxy-L-proline [extracellular] -> chloride [cytosol] + 2 Na+ [cytosol] + trans-4-hydroxy-L-proline [cytosol]. Transport of L-Oh-Proline by the Apical Imino Amino Acid Transporters in Kidney And Intestine, encoded by CLTRN and SLC6A20. PMID 19657969, 15632147, 18195088, 18400692, 19184091. MetaNetX MNXR95046.
- chloride [extracellular] + glutamate [extracellular] + Na+ [extracellular] -> chloride [cytosol] + glutamate [cytosol] + Na+ [cytosol]. Glutamate Transport by B0At3, encoded by CLTRN and SLC6A18.
- chloride [extracellular] + Na+ [extracellular] + tryptophan [extracellular] -> chloride [cytosol] + Na+ [cytosol] + tryptophan [cytosol]. Tyrptophan Transport by B0At3, encoded by CLTRN and SLC6A18.
- tryptophan [cytosol] <-> tryptophan [extracellular]. HMR_5080, encoded by (SLC7A8 and SLC3A2) or SLC7A2 or SLC7A5 or SLC16A10 or SLC36A1 or SLC7A1 or SLC43A1 or SLC7A7 or SLC7A3 or SLC43A2. PMID 12930836, 16288981, 911815, 10049700, 10574970, 11389679, 11557028, 11564694, 12824232, 14574404. MetaNetX MNXR104949.
- glycine [cytosol] + tryptophan [extracellular] <-> glycine [extracellular] + tryptophan [cytosol]. HMR_5462, encoded by SLC7A5. PMID 14770309, 14770310. MetaNetX MNXR105507.
- glycine [extracellular] -> glycine [cytosol]. HMR_5076, encoded by (SLC7A8 and SLC3A2) or SLC7A2 or SLC7A5 or SLC36A1 or SLC7A10 or SLC7A1 or SLC43A1 or SLC7A7 or SLC6A18 or SLC7A3 or SLC43A2. PMID 12930836, 16288981, 911815, 10049700, 10574970, 11389679, 11557028, 11564694, 12824232, 14574404. MetaNetX MNXR100368.
- alanine [cytosol] + glycine [extracellular] <-> alanine [extracellular] + glycine [cytosol]. HMR_5458, encoded by SLC7A5 or SLC7A10 or SLC3A2. PMID 14770309, 14770310. MetaNetX MNXR95691.
- alanine [cytosol] + glutamine [extracellular] <-> alanine [extracellular] + glutamine [cytosol]. HMR_5473, encoded by SLC7A5 or SLC7A10 or SLC3A2. PMID 14770309, 14770310. MetaNetX MNXR95689.
- alanine [cytosol] + serine [extracellular] <-> alanine [extracellular] + serine [cytosol]. HMR_5474, encoded by SLC7A5. PMID 14770309, 14770310. MetaNetX MNXR105516.
- alanine [cytosol] + methionine [extracellular] <-> alanine [extracellular] + methionine [cytosol]. HMR_5475, encoded by SLC7A5. PMID 14770309, 14770310. MetaNetX MNXR105517.
- alanine [cytosol] + tryptophan [extracellular] <-> alanine [extracellular] + tryptophan [cytosol]. HMR_5476, encoded by SLC7A5. PMID 14770309, 14770310. MetaNetX MNXR105518.
- alanine [cytosol] + phenylalanine [extracellular] <-> alanine [extracellular] + phenylalanine [cytosol]. HMR_5477, encoded by SLC7A5. PMID 14770309, 14770310. MetaNetX MNXR105519.
- alanine [cytosol] + tyrosine [extracellular] <-> alanine [extracellular] + tyrosine [cytosol]. HMR_5478, encoded by SLC7A5. PMID 14770309, 14770310. MetaNetX MNXR105520.
- alanine [cytosol] + cysteine [extracellular] <-> alanine [extracellular] + cysteine [cytosol]. HMR_5479, encoded by SLC7A5. PMID 14770309, 14770310. MetaNetX MNXR105521.
- alanine [cytosol] + leucine [extracellular] <-> alanine [extracellular] + leucine [cytosol]. HMR_5480, encoded by SLC7A5. PMID 14770309, 14770310. MetaNetX MNXR105522.
- alanine [cytosol] + proline [extracellular] <-> alanine [extracellular] + proline [cytosol]. HMR_5481, encoded by SLC7A5. PMID 14770309, 14770310. MetaNetX MNXR105523.
- alanine [cytosol] + asparagine [extracellular] <-> alanine [extracellular] + asparagine [cytosol]. HMR_5482, encoded by SLC7A5. PMID 14770309, 14770310. MetaNetX MNXR105524.
- alanine [cytosol] + valine [extracellular] <-> alanine [extracellular] + valine [cytosol]. HMR_5483, encoded by SLC7A5. PMID 14770309, 14770310. MetaNetX MNXR105525.
- alanine [cytosol] + threonine [extracellular] <-> alanine [extracellular] + threonine [cytosol]. HMR_5484, encoded by SLC7A5. PMID 14770309, 14770310. MetaNetX MNXR105526.
- alanine [cytosol] + homoserine [extracellular] <-> alanine [extracellular] + homoserine [cytosol]. HMR_5485, encoded by SLC7A5. PMID 14770309, 14770310. MetaNetX MNXR105527.
- alanine [cytosol] + isoleucine [extracellular] <-> alanine [extracellular] + isoleucine [cytosol]. HMR_5486, encoded by SLC7A5. PMID 14770309, 14770310. MetaNetX MNXR105528.
- alanine [extracellular] + H+ [cytosol] + Na+ [extracellular] -> alanine [cytosol] + H+ [extracellular] + Na+ [cytosol]. HMR 9605, encoded by SLC38A5.
- alanine [cytosol] + lysine [extracellular] -> alanine [extracellular] + lysine [cytosol]. HMR_5908, encoded by SLC7A9 and SLC7A6 and SLC3A1. PMID 14770309, 14770310. MetaNetX MNXR105904.
- alanine [extracellular] + arginine [cytosol] + H+ [extracellular] -> alanine [cytosol] + arginine [extracellular] + H+ [cytosol]. Transport of Alanine by Y+Lat1 Or Y+Lat2 with Symporter of H, encoded by (SLC7A6 and SLC3A2) or (SLC7A7 and SLC3A2). PMID 11546643, 18195088. MetaNetX MNXR95707.
- alanine [cytosol] + arginine [extracellular] -> alanine [extracellular] + arginine [cytosol]. HMR_5924, encoded by SLC7A9 and SLC7A6 and SLC3A1. PMID 14770309, 14770310. MetaNetX MNXR105920.
- arginine [cytosol] + lysine [extracellular] <-> arginine [extracellular] + lysine [cytosol]. HMR_5578, encoded by SLC7A6 or SLC7A5 or SLC3A2. PMID 14770309, 14770310. MetaNetX MNXR95944.
- arginine [cytosol] + ornithine [extracellular] <-> arginine [extracellular] + ornithine [cytosol]. HMR_5582, encoded by SLC7A6 or SLC7A5. PMID 14770309, 14770310. MetaNetX MNXR95946.
- arginine [cytosol] + histidine [extracellular] <-> arginine [extracellular] + histidine [cytosol]. HMR_5583, encoded by SLC7A6 or SLC7A5. PMID 14770309, 14770310. MetaNetX MNXR105610.
- arginine [cytosol] + citrulline [extracellular] <-> arginine [extracellular] + citrulline [cytosol]. HMR_5584, encoded by SLC7A6 or SLC7A5. PMID 14770309, 14770310. MetaNetX MNXR105611.
- arginine [extracellular] + glycine [cytosol] -> arginine [cytosol] + glycine [extracellular]. HMR_5923, encoded by SLC7A9 and SLC7A6 and SLC3A1. PMID 14770309, 14770310. MetaNetX MNXR105919.
- arginine [cytosol] + Na+ [extracellular] + tryptophan [extracellular] -> arginine [extracellular] + Na+ [cytosol] + tryptophan [cytosol]. HMR_5853, encoded by SLC7A6. PMID 14770309, 14770310. MetaNetX MNXR105849.
- arginine [extracellular] + Na+ [extracellular] -> arginine [cytosol] + Na+ [cytosol]. HMR_8629, encoded by SLC6A14. MetaNetX MNXR95955.
- arginine [cytosol] + H+ [mitochondria] <-> arginine [mitochondria] + H+ [cytosol]. Arginine Mitochondrial Transport via Ornithine Carrier (EC 4.3.2.1), encoded by SLC25A15 or SLC25A2. PMID 14598172. MetaNetX MNXR95954.
- arginine [mitochondria] + H+ [cytosol] + histidine [cytosol] -> arginine [cytosol] + H+ [mitochondria] + histidine [mitochondria]. HMR_6309, encoded by SLC25A2. PMID 14598172. MetaNetX MNXR100651.
- arginine [mitochondria] + citrulline [cytosol] + H+ [cytosol] -> arginine [cytosol] + citrulline [mitochondria] + H+ [mitochondria]. HMR_6311, encoded by SLC25A2. PMID 14598172. MetaNetX MNXR106281.
- citrulline [mitochondria] + lysine [cytosol] + H+ [inner mitochondria] -> citrulline [cytosol] + H+ [mitochondria] + lysine [mitochondria]. HMR_6306, encoded by SLC25A2. PMID 14598172. MetaNetX MNXR106289.
- citrulline [cytosol] <-> citrulline [extracellular]. HMR_4849, encoded by SLC7A2. PMID 14770310, 11004451, 15465786, 16082501, 17466261, 7718542, 10049700, 10072483, 10391915, 10574970, 11311135, 11389679, 11557028, 11564694, 11742812, 11827462, 12117417, 12824232, 14574404, 7690540, 9751058, 9759917, 12883891, 16288981, 1904693, 4424190, 6432599, 9868191. MetaNetX MNXR96735.
- citrulline [cytosol] + lysine [extracellular] <-> citrulline [extracellular] + lysine [cytosol]. HMR_5581, encoded by SLC7A6 or SLC7A5. PMID 14770309, 14770310. MetaNetX MNXR105609.
- citrulline [cytosol] + histidine [extracellular] <-> citrulline [extracellular] + histidine [cytosol]. HMR_5586, encoded by SLC7A6 or SLC7A5. PMID 14770309, 14770310. MetaNetX MNXR105613.
- citrulline [cytosol] + ornithine [extracellular] <-> citrulline [extracellular] + ornithine [cytosol]. Amino Acid-Polyamine-Organocation (Apc) Tcdb:2.A.3.8.15, encoded by SLC7A9. PMID 14770309, 14770310. MetaNetX MNXR105405.
- lysine [cytosol] + ornithine [extracellular] <-> lysine [extracellular] + ornithine [cytosol]. HMR_5579, encoded by SLC7A6 or SLC7A5. PMID 14770309, 14770310. MetaNetX MNXR105607.
- histidine [cytosol] + ornithine [extracellular] <-> histidine [extracellular] + ornithine [cytosol]. HMR_5585, encoded by SLC7A6 or SLC7A5. PMID 14770309, 14770310. MetaNetX MNXR105612.
- histidine [cytosol] <-> histidine [extracellular]. HMR_5070, encoded by (SLC7A8 and SLC3A2) or SLC7A2 or SLC7A5 or SLC36A1 or SLC7A1 or SLC43A1 or SLC7A7 or SLC7A3 or SLC43A2. PMID 14770310, 11004451, 15465786, 16082501, 17466261, 7718542, 10049700, 10072483, 10391915, 10574970, 11311135, 11389679, 11557028, 11564694, 11742812, 11827462, 12117417, 12824232, 14574404, 7690540, 9751058, 9759917, 12883891, 16288981, 1904693, 4424190, 6432599, 9868191. MetaNetX MNXR100649.
- glycine [cytosol] + histidine [extracellular] -> glycine [extracellular] + histidine [cytosol]. HMR_5955, encoded by SLC7A9 and SLC7A6 and SLC3A1. PMID 14770309, 14770310. MetaNetX MNXR105949.
- glutamine [cytosol] + glycine [extracellular] <-> glutamine [extracellular] + glycine [cytosol]. HMR_5459, encoded by SLC7A5. PMID 14770309, 14770310. MetaNetX MNXR105505.
- glutamine [cytosol] <-> glutamine [extracellular]. HMR_5078, encoded by (SLC7A8 and SLC3A2) or SLC7A2 or SLC7A5 or SLC36A1 or SLC7A1 or SLC43A1 or SLC7A7 or SLC7A3 or SLC43A2. PMID 12930836, 16288981, 911815, 10049700, 10574970, 11389679, 11557028, 11564694, 12824232, 14574404. MetaNetX MNXR100259.
- glutamine [cytosol] + serine [extracellular] <-> glutamine [extracellular] + serine [cytosol]. HMR_5487, encoded by SLC7A5 or SLC7A10 or SLC3A2. PMID 14770309, 14770310. MetaNetX MNXR104341.
- glutamine [cytosol] + methionine [extracellular] <-> glutamine [extracellular] + methionine [cytosol]. HMR_5488, encoded by SLC7A5. PMID 14770309, 14770310. MetaNetX MNXR105529.
- glutamine [cytosol] + tryptophan [extracellular] <-> glutamine [extracellular] + tryptophan [cytosol]. HMR_5489, encoded by SLC7A5. PMID 14770309, 14770310. MetaNetX MNXR105530.
- glutamine [cytosol] + phenylalanine [extracellular] <-> glutamine [extracellular] + phenylalanine [cytosol]. HMR_5490, encoded by SLC7A5. PMID 14770309, 14770310. MetaNetX MNXR105531.
- glutamine [cytosol] + tyrosine [extracellular] <-> glutamine [extracellular] + tyrosine [cytosol]. HMR_5491, encoded by SLC7A5. PMID 14770309, 14770310. MetaNetX MNXR105532.
- cysteine [cytosol] + glutamine [extracellular] <-> cysteine [extracellular] + glutamine [cytosol]. HMR_5492, encoded by (SLC7A10 and SLC3A2) or (SLC7A5 and SLC3A2). PMID 14770309, 14770310. MetaNetX MNXR97000.
- cysteine [cytosol] + serine [extracellular] <-> cysteine [extracellular] + serine [cytosol]. HMR_5504, encoded by SLC7A5. PMID 14770309, 14770310. MetaNetX MNXR105543.
- cysteine [cytosol] + methionine [extracellular] <-> cysteine [extracellular] + methionine [cytosol]. HMR_5515, encoded by SLC7A5. PMID 14770309, 14770310. MetaNetX MNXR105554.
- cysteine [cytosol] + tryptophan [extracellular] <-> cysteine [extracellular] + tryptophan [cytosol]. HMR_5525, encoded by SLC7A5. PMID 14770309, 14770310. MetaNetX MNXR105563.
- cysteine [cytosol] + phenylalanine [extracellular] <-> cysteine [extracellular] + phenylalanine [cytosol]. HMR_5534, encoded by SLC7A5 or ABCA1. PMID 14770309, 14770310. MetaNetX MNXR97006.
- cysteine [cytosol] + tyrosine [extracellular] <-> cysteine [extracellular] + tyrosine [cytosol]. HMR_5542, encoded by SLC7A5. PMID 14770309, 14770310. MetaNetX MNXR105573.
- cysteine [cytosol] + proline [extracellular] <-> cysteine [extracellular] + proline [cytosol]. HMR_5551, encoded by SLC7A5. PMID 14770309, 14770310. MetaNetX MNXR105582.
- asparagine [cytosol] + cysteine [extracellular] <-> asparagine [extracellular] + cysteine [cytosol]. HMR_5552, encoded by SLC7A5. PMID 14770309, 14770310. MetaNetX MNXR105583.
- asparagine [extracellular] -> asparagine [cytosol]. HMR_5088, encoded by (SLC7A8 and SLC3A2) or SLC7A2 or SLC7A5 or SLC36A1 or SLC7A1 or SLC43A1 or SLC7A7 or SLC7A3 or SLC43A2. PMID 12930836, 16288981, 911815, 10049700, 10574970, 11389679, 11557028, 11564694, 12824232, 14574404. MetaNetX MNXR96069.
- asparagine [cytosol] + glycine [extracellular] <-> asparagine [extracellular] + glycine [cytosol]. HMR_5468, encoded by SLC7A5. PMID 14770309, 14770310. MetaNetX MNXR105512.
- asparagine [cytosol] + glutamine [extracellular] <-> asparagine [extracellular] + glutamine [cytosol]. HMR_5495, encoded by SLC7A5. PMID 14770309, 14770310. MetaNetX MNXR105535.
- asparagine [cytosol] + methionine [extracellular] <-> asparagine [extracellular] + methionine [cytosol]. HMR_5518, encoded by SLC7A5. PMID 14770309, 14770310. MetaNetX MNXR105556.
- asparagine [cytosol] + tryptophan [extracellular] <-> asparagine [extracellular] + tryptophan [cytosol]. HMR_5528, encoded by SLC7A5 or ABCA1. PMID 14770309, 14770310. MetaNetX MNXR105566.
- asparagine [cytosol] + phenylalanine [extracellular] <-> asparagine [extracellular] + phenylalanine [cytosol]. HMR_5537, encoded by SLC7A5 or ABCA1. PMID 14770309, 14770310. MetaNetX MNXR96058.
- asparagine [cytosol] + tyrosine [extracellular] <-> asparagine [extracellular] + tyrosine [cytosol]. HMR_5545, encoded by SLC7A5. PMID 14770309, 14770310. MetaNetX MNXR105576.
- asparagine [cytosol] + leucine [extracellular] <-> asparagine [extracellular] + leucine [cytosol]. HMR_5558, encoded by SLC7A5. PMID 14770309, 14770310. MetaNetX MNXR105589.
- asparagine [cytosol] + proline [extracellular] <-> asparagine [extracellular] + proline [cytosol]. HMR_5563, encoded by SLC7A5. PMID 14770309, 14770310. MetaNetX MNXR105592.
- asparagine [cytosol] + valine [extracellular] <-> asparagine [extracellular] + valine [cytosol]. HMR_5568, encoded by SLC7A5. PMID 14770309, 14770310. MetaNetX MNXR105597.
- asparagine [cytosol] + threonine [extracellular] <-> asparagine [extracellular] + threonine [cytosol]. HMR_5569, encoded by SLC7A5. PMID 14770309, 14770310. MetaNetX MNXR105598.
- asparagine [cytosol] + homoserine [extracellular] <-> asparagine [extracellular] + homoserine [cytosol]. HMR_5570, encoded by SLC7A5. PMID 14770309, 14770310. MetaNetX MNXR105599.
- asparagine [cytosol] + isoleucine [extracellular] <-> asparagine [extracellular] + isoleucine [cytosol]. HMR_5571, encoded by SLC7A5. PMID 14770309, 14770310. MetaNetX MNXR105600.
- isoleucine [cytosol] <-> isoleucine [extracellular]. HMR_5092, encoded by (SLC7A8 and SLC3A2) or SLC7A2 or SLC7A5 or SLC36A1 or SLC7A1 or SLC43A1 or SLC7A7 or SLC7A3 or SLC43A2. PMID 12930836, 16288981, 911815, 10049700, 10574970, 11389679, 11557028, 11564694, 12824232, 14574404. MetaNetX MNXR100824.
- glycine [cytosol] + isoleucine [extracellular] <-> glycine [extracellular] + isoleucine [cytosol]. HMR_5472, encoded by SLC7A5. PMID 14770309, 14770310. MetaNetX MNXR105515.
- glycine [cytosol] + serine [extracellular] <-> glycine [extracellular] + serine [cytosol]. HMR_5460, encoded by SLC7A5 or SLC7A10 or SLC3A2. PMID 14770309, 14770310. MetaNetX MNXR104342.
- glycine [cytosol] + methionine [extracellular] <-> glycine [extracellular] + methionine [cytosol]. HMR_5461, encoded by SLC7A5. PMID 14770309, 14770310. MetaNetX MNXR105506.
- glycine [cytosol] + phenylalanine [extracellular] <-> glycine [extracellular] + phenylalanine [cytosol]. HMR_5463, encoded by SLC7A5. PMID 14770309, 14770310. MetaNetX MNXR105508.
- glycine [cytosol] + tyrosine [extracellular] <-> glycine [extracellular] + tyrosine [cytosol]. HMR_5464, encoded by SLC7A5. PMID 14770309, 14770310. MetaNetX MNXR105509.
- glycine [cytosol] + leucine [extracellular] <-> glycine [extracellular] + leucine [cytosol]. HMR_5466, encoded by SLC7A5. PMID 14770309, 14770310. MetaNetX MNXR105510.
- glycine [cytosol] + proline [extracellular] <-> glycine [extracellular] + proline [cytosol]. HMR_5467, encoded by SLC7A5. PMID 14770309, 14770310. MetaNetX MNXR105511.
- glycine [cytosol] + valine [extracellular] <-> glycine [extracellular] + valine [cytosol]. HMR_5469, encoded by SLC7A5. PMID 14770309, 14770310. MetaNetX MNXR105513.
- glycine [cytosol] + threonine [extracellular] <-> glycine [extracellular] + threonine [cytosol]. HMR_5470, encoded by SLC7A5 or SLC7A10 or SLC3A2. PMID 14770309, 14770310. MetaNetX MNXR104841.
- glycine [cytosol] + homoserine [extracellular] <-> glycine [extracellular] + homoserine [cytosol]. HMR_5471, encoded by SLC7A5. PMID 14770309, 14770310. MetaNetX MNXR105514.
- D-alanine [cytosol] + glycine [extracellular] <-> D-alanine [extracellular] + glycine [cytosol]. HMR_7644, encoded by SLC7A10 and SLC3A2. MetaNetX MNXR95686.
- D-alanine [cytosol] + glutamine [extracellular] <-> D-alanine [extracellular] + glutamine [cytosol]. HMR_7643, encoded by SLC7A10 and SLC3A2. MetaNetX MNXR95685.
- D-alanine [extracellular] + H+ [extracellular] -> D-alanine [cytosol] + H+ [cytosol]. HMR_7645, encoded by SLC36A1. MetaNetX MNXR97135.
- D-alanine [cytosol] -> D-alanine [peroxisome]. HMR_7646, encoded by SLC36A1. MetaNetX MNXR95702.
- glutamine [cytosol] + leucine [extracellular] <-> glutamine [extracellular] + leucine [cytosol]. HMR_5493, encoded by SLC7A5. PMID 14770309, 14770310. MetaNetX MNXR105533.
- glutamine [cytosol] + proline [extracellular] <-> glutamine [extracellular] + proline [cytosol]. HMR_5494, encoded by SLC7A5. PMID 14770309, 14770310. MetaNetX MNXR105534.
- glutamine [cytosol] + valine [extracellular] <-> glutamine [extracellular] + valine [cytosol]. HMR_5496, encoded by SLC7A5. PMID 14770309, 14770310. MetaNetX MNXR105536.
- glutamine [cytosol] + threonine [extracellular] <-> glutamine [extracellular] + threonine [cytosol]. HMR_5497, encoded by SLC7A5 or SLC7A10 or SLC3A2. PMID 14770309, 14770310. MetaNetX MNXR104840.
- glutamine [cytosol] + homoserine [extracellular] <-> glutamine [extracellular] + homoserine [cytosol]. HMR_5498, encoded by SLC7A5. PMID 14770309, 14770310. MetaNetX MNXR105537.
- glutamine [cytosol] + isoleucine [extracellular] <-> glutamine [extracellular] + isoleucine [cytosol]. HMR_5499, encoded by SLC7A5. PMID 14770309, 14770310. MetaNetX MNXR105538.
- glutamine [extracellular] + H+ [cytosol] + Na+ [extracellular] -> glutamine [cytosol] + H+ [extracellular] + Na+ [cytosol]. HMR_6380, encoded by SLC38A5 or SLC38A1 or SLC38A2 or SLC38A4 or SLC6A14. PMID 12845534. MetaNetX MNXR100261.
- D-serine [cytosol] + glutamine [extracellular] <-> D-serine [extracellular] + glutamine [cytosol]. HMR_8733, encoded by SLC7A10 and SLC3A2. MetaNetX MNXR104336.
- D-serine [cytosol] + glycine [extracellular] <-> D-serine [extracellular] + glycine [cytosol]. HMR_8734, encoded by SLC7A10 and SLC3A2. MetaNetX MNXR104337.
- glycine [cytosol] + Na+ [extracellular] + phenylalanine [extracellular] -> glycine [extracellular] + Na+ [cytosol] + phenylalanine [cytosol]. HMR_5677, encoded by SLC7A6. PMID 14770309, 14770310. MetaNetX MNXR105689.
- phenylalanine [cytosol] <-> phenylalanine [extracellular]. HMR_5082, encoded by (SLC7A8 and SLC3A2) or SLC7A2 or SLC7A5 or SLC16A10 or SLC36A1 or SLC7A1 or SLC43A1 or SLC7A7 or SLC7A3 or SLC43A2. PMID 12930836, 16288981, 911815, 10049700, 10574970, 11389679, 11557028, 11564694, 12824232, 14574404. MetaNetX MNXR102637.
- phenylalanine [cytosol] + serine [extracellular] <-> phenylalanine [extracellular] + serine [cytosol]. HMR_5502, encoded by SLC7A5. PMID 14770309, 14770310. MetaNetX MNXR105541.
- methionine [cytosol] + phenylalanine [extracellular] <-> methionine [extracellular] + phenylalanine [cytosol]. HMR_5513, encoded by SLC7A5. PMID 14770309, 14770310. MetaNetX MNXR105552.
- methionine [cytosol] + serine [extracellular] <-> methionine [extracellular] + serine [cytosol]. HMR_5500, encoded by SLC7A5. PMID 14770309, 14770310. MetaNetX MNXR105539.
- methionine [cytosol] + tryptophan [extracellular] <-> methionine [extracellular] + tryptophan [cytosol]. HMR_5512, encoded by SLC7A5. PMID 14770309, 14770310. MetaNetX MNXR105551.
- methionine [cytosol] + tyrosine [extracellular] <-> methionine [extracellular] + tyrosine [cytosol]. HMR_5514, encoded by SLC7A5. PMID 14770309, 14770310. MetaNetX MNXR105553.
- leucine [cytosol] + methionine [extracellular] <-> leucine [extracellular] + methionine [cytosol]. HMR_5516, encoded by SLC7A5 and SLC3A2. PMID 14770309, 14770310. MetaNetX MNXR101477.
- leucine [cytosol] <-> leucine [extracellular]. HMR_5085, encoded by (SLC7A8 and SLC3A2) or SLC7A2 or SLC7A5 or SLC36A1 or SLC7A1 or SLC43A1 or SLC7A7 or SLC7A3 or SLC43A2. PMID 12930836, 16288981, 911815, 10049700, 10574970, 11389679, 11557028, 11564694, 12824232, 14574404. MetaNetX MNXR101057.
- leucine [cytosol] + serine [extracellular] <-> leucine [extracellular] + serine [cytosol]. HMR_5505, encoded by SLC7A5. PMID 14770309, 14770310. MetaNetX MNXR105544.
- leucine [cytosol] + tryptophan [extracellular] <-> leucine [extracellular] + tryptophan [cytosol]. HMR_5526, encoded by SLC7A5. PMID 14770309, 14770310. MetaNetX MNXR105564.
- leucine [cytosol] + phenylalanine [extracellular] <-> leucine [extracellular] + phenylalanine [cytosol]. HMR_5535, encoded by SLC7A5 or ABCA1. PMID 14770309, 14770310. MetaNetX MNXR101052.
- leucine [cytosol] + tyrosine [extracellular] <-> leucine [extracellular] + tyrosine [cytosol]. HMR_5543, encoded by SLC7A5. PMID 14770309, 14770310. MetaNetX MNXR105574.
- leucine [cytosol] + proline [extracellular] <-> leucine [extracellular] + proline [cytosol]. HMR_5557, encoded by SLC7A5. PMID 14770309, 14770310. MetaNetX MNXR105588.
- leucine [cytosol] + valine [extracellular] <-> leucine [extracellular] + valine [cytosol]. HMR_5559, encoded by SLC7A5. PMID 14770309, 14770310. MetaNetX MNXR105184.
- leucine [cytosol] + threonine [extracellular] <-> leucine [extracellular] + threonine [cytosol]. HMR_5560, encoded by SLC7A5. PMID 14770309, 14770310. MetaNetX MNXR105590.
- homoserine [cytosol] + leucine [extracellular] <-> homoserine [extracellular] + leucine [cytosol]. HMR_5561, encoded by SLC7A5. PMID 14770309, 14770310. MetaNetX MNXR105591.
- homoserine [cytosol] <-> homoserine [extracellular]. HMR_5441, encoded by SLC43A1. PMID 12930836, 16288981, 911815, 10049700, 10574970, 11389679, 11557028, 11564694, 12824232, 14574404. MetaNetX MNXR100678.
- homoserine [cytosol] + serine [extracellular] <-> homoserine [extracellular] + serine [cytosol]. HMR_5510, encoded by SLC7A5. PMID 14770309, 14770310. MetaNetX MNXR105549.
- homoserine [cytosol] + methionine [extracellular] <-> homoserine [extracellular] + methionine [cytosol]. HMR_5521, encoded by SLC7A5. PMID 14770309, 14770310. MetaNetX MNXR105559.
- homoserine [cytosol] + tryptophan [extracellular] <-> homoserine [extracellular] + tryptophan [cytosol]. HMR_5531, encoded by SLC7A5 or ABCA1. PMID 14770309, 14770310. MetaNetX MNXR105569.
- homoserine [cytosol] + phenylalanine [extracellular] <-> homoserine [extracellular] + phenylalanine [cytosol]. HMR_5540, encoded by SLC7A5 or ABCA1. PMID 14770309, 14770310. MetaNetX MNXR105572.
- homoserine [cytosol] + tyrosine [extracellular] <-> homoserine [extracellular] + tyrosine [cytosol]. HMR_5548, encoded by SLC7A5. PMID 14770309, 14770310. MetaNetX MNXR105579.
- cysteine [cytosol] + homoserine [extracellular] <-> cysteine [extracellular] + homoserine [cytosol]. HMR_5555, encoded by SLC7A5. PMID 14770309, 14770310. MetaNetX MNXR105586.
- cysteine [cytosol] + valine [extracellular] <-> cysteine [extracellular] + valine [cytosol]. HMR_5553, encoded by SLC7A5. PMID 14770309, 14770310. MetaNetX MNXR105584.
- cysteine [cytosol] + threonine [extracellular] <-> cysteine [extracellular] + threonine [cytosol]. HMR_5554, encoded by SLC7A5. PMID 14770309, 14770310. MetaNetX MNXR105585.
- cysteine [cytosol] + isoleucine [extracellular] <-> cysteine [extracellular] + isoleucine [cytosol]. HMR_5556, encoded by SLC7A5. PMID 14770309, 14770310. MetaNetX MNXR105587.
- cysteine [extracellular] + H+ [cytosol] + Na+ [extracellular] <-> cysteine [cytosol] + H+ [extracellular] + Na+ [cytosol]. Transport of L-Cysteine with Symport of Sodium And Antiport of Proton by Snat5 Transporter, encoded by SLC38A5. PMID 12845534, 18195088. MetaNetX MNXR97010.
- cysteine [cytosol] -> cysteine [mitochondria]. HMR_5121, no gene assigned. PMID 911815, 12930836, 16288981. MetaNetX MNXR97029.
- isoleucine [cytosol] + serine [extracellular] <-> isoleucine [extracellular] + serine [cytosol]. HMR_5511, encoded by SLC7A5. PMID 14770309, 14770310. MetaNetX MNXR105550.
- isoleucine [cytosol] + methionine [extracellular] <-> isoleucine [extracellular] + methionine [cytosol]. HMR_5522, encoded by SLC7A5. PMID 14770309, 14770310. MetaNetX MNXR105560.
- isoleucine [cytosol] + tryptophan [extracellular] <-> isoleucine [extracellular] + tryptophan [cytosol]. HMR_5532, encoded by SLC7A5 or ABCA1. PMID 14770309, 14770310. MetaNetX MNXR105570.
- isoleucine [cytosol] + phenylalanine [extracellular] <-> isoleucine [extracellular] + phenylalanine [cytosol]. HMR_5541, encoded by SLC7A5 or ABCA1. PMID 14770309, 14770310. MetaNetX MNXR100819.
- isoleucine [cytosol] + tyrosine [extracellular] <-> isoleucine [extracellular] + tyrosine [cytosol]. HMR_5549, encoded by SLC7A5. PMID 14770309, 14770310. MetaNetX MNXR105580.
- isoleucine [cytosol] + leucine [extracellular] <-> isoleucine [extracellular] + leucine [cytosol]. HMR_5562, encoded by SLC7A5. PMID 14770309, 14770310. MetaNetX MNXR100817.
- isoleucine [cytosol] + proline [extracellular] <-> isoleucine [extracellular] + proline [cytosol]. HMR_5567, encoded by SLC7A5. PMID 14770309, 14770310. MetaNetX MNXR105596.
- isoleucine [cytosol] + valine [extracellular] <-> isoleucine [extracellular] + valine [cytosol]. HMR_5574, encoded by SLC7A5. PMID 14770309, 14770310. MetaNetX MNXR105603.
- isoleucine [cytosol] + threonine [extracellular] <-> isoleucine [extracellular] + threonine [cytosol]. HMR_5576, encoded by SLC7A5. PMID 14770309, 14770310. MetaNetX MNXR105605.
- homoserine [cytosol] + isoleucine [extracellular] <-> homoserine [extracellular] + isoleucine [cytosol]. HMR_5577, encoded by SLC7A5. PMID 14770309, 14770310. MetaNetX MNXR105606.
- homoserine [cytosol] + proline [extracellular] <-> homoserine [extracellular] + proline [cytosol]. HMR_5566, encoded by SLC7A5. PMID 14770309, 14770310. MetaNetX MNXR105595.
- homoserine [cytosol] + valine [extracellular] <-> homoserine [extracellular] + valine [cytosol]. HMR_5573, encoded by SLC7A5. PMID 14770309, 14770310. MetaNetX MNXR105602.
- homoserine [cytosol] + threonine [extracellular] <-> homoserine [extracellular] + threonine [cytosol]. HMR_5575, encoded by SLC7A5. PMID 14770309, 14770310. MetaNetX MNXR105604.
- citrulline [cytosol] + homoserine [extracellular] + Na+ [extracellular] -> citrulline [extracellular] + homoserine [cytosol] + Na+ [cytosol]. HMR_5901, encoded by SLC7A6. PMID 14770309, 14770310. MetaNetX MNXR105897.
- serine [cytosol] + threonine [extracellular] <-> serine [extracellular] + threonine [cytosol]. HMR_5509, encoded by SLC7A5. PMID 14770309, 14770310. MetaNetX MNXR105548.
- serine [extracellular] -> serine [cytosol]. HMR_5079, encoded by (SLC7A8 and SLC3A2) or SLC7A2 or SLC7A5 or SLC36A1 or SLC7A10 or SLC7A1 or SLC43A1 or SLC7A7 or SLC7A3 or SLC43A2. PMID 12930836, 16288981, 911815, 10049700, 10574970, 11389679, 11557028, 11564694, 12824232, 14574404. MetaNetX MNXR104354.
- serine [cytosol] + tryptophan [extracellular] <-> serine [extracellular] + tryptophan [cytosol]. HMR_5501, encoded by SLC7A5. PMID 14770309, 14770310. MetaNetX MNXR105540.
- serine [cytosol] + tyrosine [extracellular] <-> serine [extracellular] + tyrosine [cytosol]. HMR_5503, encoded by SLC7A5. PMID 14770309, 14770310. MetaNetX MNXR105542.
- proline [cytosol] + serine [extracellular] <-> proline [extracellular] + serine [cytosol]. HMR_5506, encoded by SLC7A5. PMID 14770309, 14770310. MetaNetX MNXR105545.
- methionine [cytosol] + proline [extracellular] <-> methionine [extracellular] + proline [cytosol]. HMR_5517, encoded by SLC7A5. PMID 14770309, 14770310. MetaNetX MNXR105555.
- methionine [cytosol] + valine [extracellular] <-> methionine [extracellular] + valine [cytosol]. HMR_5519, encoded by SLC7A5. PMID 14770309, 14770310. MetaNetX MNXR105557.
- methionine [cytosol] + threonine [extracellular] <-> methionine [extracellular] + threonine [cytosol]. HMR_5520, encoded by SLC7A5. PMID 14770309, 14770310. MetaNetX MNXR105558.
- threonine [cytosol] + tryptophan [extracellular] <-> threonine [extracellular] + tryptophan [cytosol]. HMR_5530, encoded by SLC7A5 or ABCA1. PMID 14770309, 14770310. MetaNetX MNXR105568.
- phenylalanine [cytosol] + threonine [extracellular] <-> phenylalanine [extracellular] + threonine [cytosol]. HMR_5539, encoded by SLC7A5 or ABCA1. PMID 14770309, 14770310. MetaNetX MNXR104844.
- phenylalanine [cytosol] + tryptophan [extracellular] <-> phenylalanine [extracellular] + tryptophan [cytosol]. HMR_5523, encoded by SLC7A5. PMID 14770309, 14770310. MetaNetX MNXR105561.
- phenylalanine [cytosol] + tyrosine [extracellular] <-> phenylalanine [extracellular] + tyrosine [cytosol]. HMR_5533, encoded by SLC7A5 or ABCA1. PMID 14770309, 14770310. MetaNetX MNXR104997.
- phenylalanine [cytosol] + proline [extracellular] <-> phenylalanine [extracellular] + proline [cytosol]. HMR_5536, encoded by SLC7A5 or ABCA1. PMID 14770309, 14770310. MetaNetX MNXR105571.
- phenylalanine [cytosol] + valine [extracellular] <-> phenylalanine [extracellular] + valine [cytosol]. HMR_5538, encoded by SLC7A5 or ABCA1. PMID 14770309, 14770310. MetaNetX MNXR105185.
- phenylalanine [cytosol] + 3-Methylhistidine [extracellular] <-> phenylalanine [extracellular] + 3-Methylhistidine [cytosol]. Transport of Methyl-Histidine by System L Transport (Lat2) (EC 3.1.1.4), no gene assigned. PMID 2506342.
- leucine [cytosol] + 3-Methylhistidine [extracellular] <-> leucine [extracellular] + 3-Methylhistidine [cytosol]. Transport of Methyl-Histidine by System L Transport (Lat1) (EC 3.1.1.4), no gene assigned. PMID 2506342.
- leucine [cytosol] + kynurenine [extracellular] <-> kynurenine [cytosol] + leucine [extracellular]. Transport of L-Kynurenine (EC 5.1.3.1), encoded by SLC43A1.
- kynurenine [extracellular] <-> kynurenine [cytosol]. Transport of L-Kynurenine, encoded by SLC43A1 or SLC43A2.
- leucine [cytosol] + 3-O-methyldopa [extracellular] <-> 3-O-methyldopa [cytosol] + leucine [extracellular]. Transport of 3-O-Methyldopa, no gene assigned. PMID 2095572.
- 3-O-methyldopa [cytosol] -> 3-O-methyldopa [mitochondria]. Transport of 3-Methoxy-Tyrosine into Mitochondrial, no gene assigned.
- valine [cytosol] <-> valine [extracellular]. HMR_5089, encoded by (SLC7A8 and SLC3A2) or SLC7A2 or SLC7A5 or SLC36A1 or SLC7A1 or SLC43A1 or SLC7A7 or SLC7A3 or SLC43A2. PMID 12930836, 16288981, 911815, 10049700, 10574970, 11389679, 11557028, 11564694, 12824232, 14574404. MetaNetX MNXR105190.
- serine [cytosol] + valine [extracellular] <-> serine [extracellular] + valine [cytosol]. HMR_5508, encoded by SLC7A5. PMID 14770309, 14770310. MetaNetX MNXR105547.
- Na+ [extracellular] + serine [extracellular] -> Na+ [cytosol] + serine [cytosol]. HMR_6375, encoded by SLC6A15 or SLC38A1 or SLC38A2 or SLC38A4 or SLC6A19 or SLC6A14. PMID 12845534, 10823827, 11452978, 15632147. MetaNetX MNXR104346.
- serine [cytosol] -> serine [mitochondria]. HMR_5114, encoded by SFXN1 or SFXN3. PMID 30442778. MetaNetX MNXR104354.
- serine [cytosol] <-> serine [peroxisome]. HMR_4468, no gene assigned. MetaNetX MNXR104354.
- tryptophan [cytosol] + valine [extracellular] <-> tryptophan [extracellular] + valine [cytosol]. HMR_5529, encoded by SLC7A5 or ABCA1. PMID 14770309, 14770310. MetaNetX MNXR105567.
- tryptophan [cytosol] + tyrosine [extracellular] <-> tryptophan [extracellular] + tyrosine [cytosol]. HMR_5524, encoded by SLC7A5. PMID 14770309, 14770310. MetaNetX MNXR105562.
- proline [cytosol] + tryptophan [extracellular] <-> proline [extracellular] + tryptophan [cytosol]. HMR_5527, encoded by SLC7A5 or ABCA1. PMID 14770309, 14770310. MetaNetX MNXR105565.
- proline [cytosol] + tyrosine [extracellular] <-> proline [extracellular] + tyrosine [cytosol]. HMR_5544, encoded by SLC7A5. PMID 14770309, 14770310. MetaNetX MNXR105575.
- proline [cytosol] + valine [extracellular] <-> proline [extracellular] + valine [cytosol]. HMR_5564, encoded by SLC7A5. PMID 14770309, 14770310. MetaNetX MNXR105593.
- proline [cytosol] + threonine [extracellular] <-> proline [extracellular] + threonine [cytosol]. HMR_5565, encoded by SLC7A5. PMID 14770309, 14770310. MetaNetX MNXR105594.
- threonine [cytosol] + tyrosine [extracellular] <-> threonine [extracellular] + tyrosine [cytosol]. HMR_5547, encoded by SLC7A5 or SLC4A5. PMID 14770309, 14770310. MetaNetX MNXR105578.
- threonine [cytosol] + valine [extracellular] <-> threonine [extracellular] + valine [cytosol]. HMR_5572, encoded by SLC7A5. PMID 14770309, 14770310. MetaNetX MNXR105601.
- glycine [cytosol] + Na+ [extracellular] + threonine [extracellular] -> glycine [extracellular] + Na+ [cytosol] + threonine [cytosol]. HMR_5782, encoded by SLC7A6. PMID 14770309, 14770310. MetaNetX MNXR105784.
- threonine [cytosol] -> threonine [mitochondria]. HMR_5117, no gene assigned. PMID 911815, 12930836, 16288981. MetaNetX MNXR104852.
- tyrosine [cytosol] + valine [extracellular] <-> tyrosine [extracellular] + valine [cytosol]. HMR_5546, encoded by SLC7A5. PMID 14770309, 14770310. MetaNetX MNXR105577.
- tyrosine [cytosol] <-> tyrosine [extracellular]. HMR_5074, encoded by (SLC7A8 and SLC3A2) or SLC7A2 or SLC7A5 or SLC16A10 or SLC36A1 or SLC7A1 or SLC43A1 or SLC7A7 or SLC7A3 or SLC43A2. PMID 12930836, 16288981, 911815, 10049700, 10574970, 11389679, 11557028, 11564694, 12824232, 14574404. MetaNetX MNXR105002.
- valine [cytosol] <-> valine [mitochondria]. Valine Reversible Mitochondrial Transport, no gene assigned. PMID 11004451. MetaNetX MNXR105190.

Subsystem: Transport reactions